One subsystem of AGORA2 Anaerococcus lactolyticus S7 1 13, a genome-scale metabolic model of Anaerococcus lactolyticus S7 1 13, version 2.01: 26 reactions and 15 genes.

1. CDP-glycerol polyglycerophosphate glycerophosphotransferase
   N-Acetyl-beta-D-mannosaminyl-1,4-N-acetyl-D- glucosaminyldiphosphoundecaprenol + 45 CDPglycerol <=> 45 CMP + 45 H+ + Prenol-45n teichoic acid  (cytosol)

2. D-alanine-polyphosphoribitol ligase
   45 D-alanine + 45 ATP + Prenol-45n teichoic acid => 45 AMP + 45 H2O + 45 Diphosphate + Prenol-45n teichoic acid-alanine substituted  (cytosol)

3. Teichoic acid D-alanine substituted export
   Peptidoglycan polymer (n-1 subunits) + Prenol-45n teichoic acid-alanine substituted <=> glycerol teichoic acid (n=45), linked, D-ala substituted + Undecaprenyl phosphate  (cytosol)
   Genes: unknown gene and HMPREF1630_RS03080

4. UDP-N-acetylglucosamine:undecaprenylphosphate N-acetylglucosamine -1-phosphate transferase, EC 2.7.8.33
   UDP-N-acetyl-alpha-D-glucosamine(2-) + Undecaprenyl phosphate => UMP + Undecaprenyl diphospho N-acetyl-glucosamine  (cytosol)

5. Minor teichoic acid synthesis (n=30)
   H2O + 30 UDP-N-acetyl-D-galactosamine(2-) + 30 UDPglucose <=> minor teichoic acid (acetylgalactosamine glucose phosphate, n=30) + 30 UDP + 30 UMP  (cytosol)

6. phospho-N-acetylmuramoyl-pentapeptide-transferase (gamma-glutamate), EC 2.7.8.13
   UDP-N-acetylmuramoyl-L-alanyl-gamma-D-glutamyl-L-lysyl-D-alanyl-D-alanine + Undecaprenyl phosphate => Undecaprenyl-diphospho-N-acetylmuramoyl-L-alanyl-gamma-D-glutamyl-L-lysyl-D-alanyl-D-alanine + UMP  (cytosol)
   Genes: HMPREF1630_RS04530

7. UDP-N-acetylglucosamine-N-acetylmuramyl-(pentapeptide)pyrophosphoryl-undecaprenol N-acetylglucosamine transferase, EC 2.4.1.227
   Undecaprenyl-diphospho-N-acetylmuramoyl-L-alanyl-gamma-D-glutamyl-L-lysyl-D-alanyl-D-alanine + UDP-N-acetyl-alpha-D-glucosamine(2-) => H+ + Undecaprenyl-diphospho-N-acetylmuramoyl-(N-acetylglucosamine)-L-alanyl-gamma-D-glutamyl-L-lysyl-D-alanyl-D-alanine + UDP  (cytosol)
   Genes: HMPREF1630_RS04520

8. phospho-N-acetylmuramoyl-pentapeptide-transferase (meso-2,6-diaminopimelate), EC 2.7.8.13
   Undecaprenyl phosphate + UDP-N-acetylmuramoyl-L-alanyl-D-glutamyl-meso-2,6-diaminopimeloyl-D-alanyl-D-alanine => Undecaprenyl-diphospho-N-acetylmuramoyl-L-alanyl-D-glutamyl-meso-2,6-diaminopimeloyl-D-alanyl-D-alanine + UMP  (cytosol)
   Genes: HMPREF1630_RS04530

9. UDP-N-acetylglucosamine-N-acetylmuramyl-(pentapeptide)pyrophosphoryl-undecaprenol N-acetylglucosamine transferase, EC 2.4.1.227
   UDP-N-acetyl-alpha-D-glucosamine(2-) + Undecaprenyl-diphospho-N-acetylmuramoyl-L-alanyl-D-glutamyl-meso-2,6-diaminopimeloyl-D-alanyl-D-alanine => H+ + Undecaprenyl-diphospho-N-acetylmuramoyl-(N-acetylglucosamine)-L-ala-D-glu-meso-2,6-diaminopimeloyl-D-ala-D-ala + UDP  (cytosol)
   Genes: HMPREF1630_RS04520

10. Peptidoglycan subunit synthesis
   Peptidoglycan polymer (n-1 subunits) + H+ + Undecaprenyl-diphospho-N-acetylmuramoyl-(N-acetylglucosamine)-L-ala-D-glu-meso-2,6-diaminopimeloyl-D-ala-D-ala => Peptidoglycan polymer (n subunits) + CO2 + Undecaprenyl diphosphate  (cytosol)
   Genes: HMPREF1630_RS04570

11. undecaprenyl-diphosphatase, EC 3.6.1.27
   H2O + Undecaprenyl diphosphate => H+ + phosphate + Undecaprenyl phosphate  (cytosol)
   Genes: HMPREF1630_RS07070

12. Teichoic acid glucose substituted export
   Peptidoglycan polymer (n-1 subunits) + Prenol-45n teichoic acid-glucose substituted <=> glycerol teichoic acid (n=45), linked, glucose substituted + Undecaprenyl phosphate  (cytosol)
   Genes: unknown gene and HMPREF1630_RS03080

13. Teichoic acid unsubstituted export
   Peptidoglycan polymer (n-1 subunits) + Prenol-45n teichoic acid <=> glycerol teichoic acid (n=45), linked, unsubstituted + Undecaprenyl phosphate  (cytosol)
   Genes: unknown gene and HMPREF1630_RS03080

14. Polyglycerol-phosphate alpha-glucosyltransferase
   Prenol-45n teichoic acid + 45 UDPglucose <=> 45 H+ + Prenol-45n teichoic acid-glucose substituted + 45 UDP  (cytosol)

15. glucosamine-1-phosphate N-acetyltransferase, EC 2.3.1.157
   Acetyl-CoA + D-Glucosamine 1-phosphate => N-Acetyl-D-glucosamine 1-phosphate + CoA + H+  (cytosol)
   Genes: HMPREF1630_RS04655 and HMPREF1630_RS04655

16. Hexadecanoyl(palmitoyl)-glycerol-3-phosphate O-acyltransferase
   Glycerol 3-phosphate + fa6coa,Iso-C16:0 CoA Isohexadecanoyl-CoA <=> 1-hexadecanoyl-sn-glycerol 3-phosphate + CoA  (cytosol)
   Genes: HMPREF1630_RS06790 and HMPREF1630_RS08795

17. phosphoglucosamine mutase, EC 5.4.2.10
   D-Glucosamine 1-phosphate <=> D-Glucosamine 6-phosphate  (cytosol)
   Genes: HMPREF1630_RS04330

18. Stearoyl-glycerol-3-phosphate O-acyltransferase
   Glycerol 3-phosphate + Stearoyl-CoA (n-C18:0CoA) => 1-octadecanoyl-sn-glycerol 3-phosphate + CoA  (cytosol)
   Genes: HMPREF1630_RS06790 and HMPREF1630_RS08795

19. Tetradecanoyl-CoA(myristoyl)-glycerol-3-phosphate O-acyltransferase
   Glycerol 3-phosphate + Tetradecanoyl-CoA (n-C14:0CoA) <=> 1-tetradecanoyl-sn-glycerol 3-phosphate + CoA  (cytosol)
   Genes: HMPREF1630_RS08795 and HMPREF1630_RS06790

20. UDP-N-acetylenolpyruvoylglucosamine reductase, EC 1.1.1.158
   H+ + NADPH + UDP-N-acetyl-3-O-(1-carboxyvinyl)-D-glucosamine => NADP+ + UDP-N-acetylmuramate  (cytosol)
   Genes: HMPREF1630_RS06720

21. UDP-N-acetylmuramoyl-L-alanine synthetase, EC 6.3.2.8
   L-alanine + ATP + UDP-N-acetylmuramate => ADP + H+ + phosphate + UDP-N-acetylmuramoyl-L-alanine  (cytosol)
   Genes: HMPREF1630_RS04670

22. UDP-N-acetylmuramoyl-L-alanyl-D-glutamate synthetase, EC 6.3.2.9
   ATP + D-Glutamate + UDP-N-acetylmuramoyl-L-alanine => ADP + H+ + phosphate + UDP-N-acetylmuramoyl-L-alanyl-D-glutamate  (cytosol)
   Genes: HMPREF1630_RS04525

23. UDP-N-acetylmuramoyl-L-alanyl-D-glutamyl-meso-2,6-diaminopimelate synthetase, EC 6.3.2.13
   meso-2,6-Diaminoheptanedioate + ATP + UDP-N-acetylmuramoyl-L-alanyl-D-glutamate => ADP + H+ + phosphate + UDP-N-acetylmuramoyl-L-alanyl-D-gamma-glutamyl-meso-2,6-diaminopimelate  (cytosol)
   Genes: HMPREF1630_RS03095

24. UDP-N-acetylmuramoyl-L-alanyl-D-glutamyl-meso-2,6-diaminopimeloyl-D-alanyl-D-alanine synthetase, EC 6.3.2.15
   D-Alanyl-D-alanine + ATP + UDP-N-acetylmuramoyl-L-alanyl-D-gamma-glutamyl-meso-2,6-diaminopimelate => ADP + H+ + phosphate + UDP-N-acetylmuramoyl-L-alanyl-D-glutamyl-meso-2,6-diaminopimeloyl-D-alanyl-D-alanine  (cytosol)

25. Undecaprenyl diphosphate synthase, EC 2.5.1.31
   Farnesyl diphosphate + 8 Isopentenyl diphosphate => 8 Diphosphate + Undecaprenyl diphosphate  (cytosol)
   Genes: HMPREF1630_RS03385

26. URFGTT, EC 2.1.1.-
   2-Octaprenyl-6-methoxy-1,4-benzoquinone + S-Adenosyl-L-methionine => 2-Octaprenyl-3-methyl-6-methoxy-1,4-benzoquinone + S-Adenosyl-L-homocysteine + H+  (cytosol)
   Genes: HMPREF1630_RS07420

Genes: HMPREF1630_RS04655, HMPREF1630_RS06790, HMPREF1630_RS08795, HMPREF1630_RS04530, HMPREF1630_RS04570, HMPREF1630_RS04330, HMPREF1630_RS03080, HMPREF1630_RS03095, HMPREF1630_RS04520, HMPREF1630_RS04525, HMPREF1630_RS04670, HMPREF1630_RS06720, HMPREF1630_RS07070, HMPREF1630_RS03385, HMPREF1630_RS07420

Subsystem: Cell wall biosynthesis